Oribacterium sp oral taxon 078 str F0262 (ModelSEED/AGORA2_models): Methionine and cysteine metabolism
Organism: Oribacterium sp. oral taxon 078
4 reactions and 4 genes.
The model file names no subsystems; reactions are grouped by the subsystem or pathway that their identifiers have in BiGG, VMH, KEGG or MetaCyc, so a group may be only a fragment of its pathway.

reaction | equation | compartment | EC | gene rule | PMID
5MTHCYST: Methyltransferase | 5 Methyltetrahydropteroyltri L glutamate + S-Adenosyl-L-homocysteine + proton ⇌ S-Adenosyl-L-methionine + Tetrahydropteroyltri L glutamate | cytoplasm | 2.1.1.- | GCWU000341_RS03425 | -
AHCYSNS_r: S-adenosylhomocysteine nucleosidase reversible | S-Adenosyl-L-homocysteine + Water ⇌ Adenine + S-Ribosyl-L-homocysteine | cytoplasm | 3.2.2.9 | (GCWU000341_RS01040 or GCWU000341_RS01780) and (GCWU000341_RS01780 or GCWU000341_RS01040) | -
METSOXR1r: L-methionine-S-oxide reductase, reversible | L-Methionine Sulfoxide + Reduced thioredoxin ⇌ Water + L-methionine + Oxidized thioredoxin | cytoplasm | 1.8.4.13, 1.8.4.14 | GCWU000341_RS07600 | -
MTHPTGHM: 5 methyltetrahydropteroyltriglutamate homocysteine S methyltransferase | 5 Methyltetrahydropteroyltri L glutamate + L-homocysteine → L-methionine + Tetrahydropteroyltri L glutamate | cytoplasm | 2.1.1.14 | GCWU000341_RS03425 | -

Genes: GCWU000341_RS03425, GCWU000341_RS01040, GCWU000341_RS01780, GCWU000341_RS07600